Organism: Shigella flexneri 5 str. 8401
Category: Metabolite Pathway / Metabolic
Propagated by homology from SMP0002094

Summary
Thioredoxins are a class of proteins that are used in redox reactions, and are found in all living organisms. In humans, they respond to reactive oxygen species, while in plants they are important for growth, photosynthesis, flowering and seed formation. In E. coli, thioredoxins catalyze a number of redox reactions, and are important in stress response, as well as other functions. In this pathway, oxidized thioredoxin is reduced by thioredoxin reductase, in order to form reduced thioredoxin. This reaction also uses NADPH as a cofactor. Reduced thioredoxin then, as part of a redox reaction, acts as the oxidizing agent and converts an oxidized electron acceptor into a reduced electron acceptor. This then produces oxidized thioredoxin, which can be further reduced and reused in other redox reactions.

Pathway: Thioredoxin Pathway (SMP0355910)